Cardiolipin Biosynthesis CL(20:5(5Z,8Z,11Z,14Z,17Z)/16:0/16:0/18:4(6Z,9Z,12Z,15Z)) (SMP0312937)

Organism: Mus musculus
Category: Metabolite Pathway / Metabolic

Summary
Cardiolipin (CL) is an important component of the inner mitochondrial membrane where it constitutes about 20% of the total lipid composition. It is essential for the optimal function of numerous enzymes that are involved in mitochondrial energy metabolism (Wikipedia). Cardiolipin biosynthesis occurs mainly in the mitochondria, but there also exists an alternative synthesis route for CDP-diacylglycerol that takes place in the endoplasmic reticulum. This second route may supplement this pathway. All membrane-localized enzymes are coloured dark green in the image. First, dihydroxyacetone phosphate (or glycerone phosphate) from glycolysis is used by the cytosolic enzyme glycerol-3-phosphate dehydrogenase [NAD(+)] to synthesize sn-glycerol 3-phosphate. Second, the mitochondrial outer membrane enzyme glycerol-3-phosphate acyltransferase esterifies an acyl-group to the sn-1 position of sn-glycerol 3-phosphate to form 1-acyl-sn-glycerol 3-phosphate (lysophosphatidic acid or LPA). Third, the enzyme 1-acyl-sn-glycerol-3-phosphate acyltransferase converts LPA into phosphatidic acid (PA or 1,2-diacyl-sn-glycerol 3-phosphate) by esterifying an acyl-group to the sn-2 position of the glycerol backbone. PA is then transferred to the inner mitochondrial membrane to continue cardiolipin synthesis. Fourth, magnesium-dependent phosphatidate cytidylyltransferase catalyzes the conversion of PA into CDP-diacylglycerol. Fifth, CDP-diacylglycerol--glycerol-3-phosphate 3-phosphatidyltransferase synthesizes phosphatidylglycerophosphate (PGP). Sixth, phosphatidylglycerophosphatase and protein-tyrosine phosphatase dephosphorylates PGP to form phosphatidylglycerol (PG). Last, cardiolipin synthase catalyzes the synthesis of cardiolipin by transferring a phosphatidyl group from a second CDP-diacylglycerol to PG. It requires a divalent metal cation cofactor.

Reactions among these elements
1. Dihydroxyacetone phosphate + NADH => Glycerol 3-phosphate + NAD; catalyst: Glycerol-3-phosphate dehydrogenase [NAD(+)], cytoplasmic (Gpd1)
2. Eicosapentaenoyl-CoA + Glycerol 3-phosphate => Coenzyme A + LysoPA(20:5(5Z,8Z,11Z,14Z,17Z)/0:0); catalyst: Glycerol-3-phosphate acyltransferase (Gpam)

Proteins
Glycerol-3-phosphate dehydrogenase [NAD(+)], cytoplasmic (Gpd1, P13707); Glycerol-3-phosphate dehydrogenase [NAD(+)], cytoplasmic (Gpd1, Q5DTS5); 1-Acyl-sn-glycerol-3-phosphate acyltransferase epsilon (Agpat5, Q9D1E8); 1-acyl-sn-glycerol-3-phosphate acyltransferase epsilon (Agpat5, Q8CGN6); Phosphatidate cytidylyltransferase 2 (Cds2, Q99L43); Phosphatidate cytidylyltransferase 2 (Cds2, Q6NSU1); CDP-diacylglycerol--glycerol-3-phosphate 3-phosphatidyltransferase, mitochondrial (Pgs1, Q8BHF7); CDP-diacylglycerol--glycerol-3-phosphate 3-phosphatidyltransferase, mitochondrial (Pgs1, Q8R4R7); Phosphatidylglycerophosphatase and protein-tyrosine phosphatase 1 (Ptpmt1, Q66GT5); Phosphatidylglycerophosphatase and protein-tyrosine phosphatase 1 (Ptpmt1, Q9D622); Glycerol-3-phosphate acyltransferase; Cardiolipin synthase

Genes in the diagram
Gpam, Crls1

Metabolites
Coenzyme A; Cytidine monophosphate; Cytidine triphosphate; Dihydroxyacetone phosphate; Eicosapentaenoyl-CoA; Glycerol 3-phosphate; Hydrogen Ion; LysoPA(20:5(5Z,8Z,11Z,14Z,17Z)/0:0); NAD; NADH; PA(20:5(5Z,8Z,11Z,14Z,17Z)/16:0); PG(16:0/16:0); Phosphate; Pyrophosphate; Water

References
PMID 3027100, PMID 3755721, PMID 3015943, PMID 1721057, PMID 16682971, PMID 16141072